succinate to cytochrome bo oxidase electron transfer in an organism or community that the file does not name
Subsystem of GCA_010669225.1 (dienerlab/2026_strain_course), a genome-scale metabolic model of an organism or community that the file does not name. It holds 7 reactions and 1 gene.

1. fumarate reductase (rxn08527_c0), EC 1.3.5.1
   Fumarate + Menaquinol 8 → Succinate + Menaquinone 8  (cytosol)
   Genes: CP048627_1_1816

2. fumarate reductase complex (i.e. FRD, involved in anaerobic respiration, repressed in aerobic respiration) (rxn09272_c0), EC 1.3.5.1
   Succinate + Ubiquinone-8 → Fumarate + Ubiquinol-8  (cytosol)
   Genes: CP048627_1_1816

3. fumarate reductase (rxn08528_c0), EC 1.3.5.1
   Fumarate + 2-Demethylmenaquinol 8 → Succinate + 2-Demethylmenaquinone 8  (cytosol)
   Genes: CP048627_1_1816

4. Succinic dehydrogenase (rxn09417_c0), EC 1.3.5.1
   Succinate + Ubiquinone-6 → Fumarate + Ubiquinol-6  (cytosol)
   Genes: CP048627_1_1816

5. fumarate reductase (rxn10619_c0), EC 1.3.5.1
   Fumarate + Menaquinol6 → Succinate + Menaquinone6  (cytosol)
   Genes: CP048627_1_1816

6. succinate dehydrogenase (menaquinol 7:0 proton) (rxn13706_c0), EC 1.3.5.1
   Fumarate [cytosol] + mql7 [extracellular space] ⇌ Succinate [cytosol] + Menaquinone 7 [extracellular space]
   Genes: CP048627_1_1816

7. succinate dehydrogenase (methylmenaquinol 7: 0proton) (rxn13707_c0), EC 1.3.5.1
   Fumarate [cytosol] + methymenaquinol 7 [extracellular space] → Succinate [cytosol] + methylmenaquinone 7 [extracellular space]
   Genes: CP048627_1_1816